EMBL GEMs Pseudomonas nitroreducens NBRC 12694: Pyrimidine metabolism
Organism: Pseudomonas nitroreducens NBRC 12694
3 reactions and 2 genes.
The model file names no subsystems; reactions are grouped by the subsystem or pathway that their identifiers have in BiGG, VMH, KEGG or MetaCyc, so a group may be only a fragment of its pathway.

1. DCTP deaminase, EC 3.5.4.13
   CTP + H+ + H2O => Ammonium + UTP  (cytosol)
   Genes: WP_084359729.1

2. Nucleoside-triphosphatase (UTP), EC 3.6.1.5
   H2O + UTP => H+ + Phosphate + UDP  (cytosol)
   Genes: WP_084359491.1

3. Pyruvate kinase(5), EC 2.7.1.40
   H+ + IDP + Phosphoenolpyruvate => ITP + Pyruvate  (cytosol)